One subsystem of Diaphorobacter-nitroreducens (paromita98/RECONSTRUCTION-OF-GENOME-SCALE-METABOLIC-MODEL), a genome-scale metabolic model of Diaphorobacter nitroreducens: 15 reactions and 9 genes.

1. 3-Hydroxypropionyl-CoA hydro-lyase, EC 4.2.1.17
   3-Hydroxypropanoyl-CoA <-> H2O + Acrylyl-CoA  (cytosol)
   Genes: NZ_CP016278_1_3775399_3777378 or NZ_CP016278_1_683529_685577

2. rxn02260, EC 3.1.2.4
   H2O + 3-Hydroxypropanoyl-CoA -> 2 H+ + CoA + Hydracrylic acid  (cytosol)
   Genes: NZ_CP016278_1_1649541_1648519

3. 3-hydroxypropanoate:NAD+ oxidoreductase, EC 1.1.1.59
   NAD + Hydracrylic acid <-> H+ + NADH + 3-Oxopropanoate  (cytosol)
   Genes: NZ_CP016278_1_2751337_2749754 or NZ_CP016278_1_2979450_2980673

4. 3-Oxopropanoate:NAD+ oxidoreductase (decarboxylating, CoA-acetylating), EC 1.2.1.18
   NAD + CoA + 3-Oxopropanoate -> CO2 + NADH + Acetyl-CoA  (cytosol)
   Genes: NZ_CP016278_1_1112624_1114087 or NZ_CP016278_1_2094797_2096215 or NZ_CP016278_1_3296461_3295019

5. 3-Oxopropanoate:NADP+ oxidoreductase (decarboxylating, CoA-acetylating), EC 1.2.1.18
   NADP + CoA + 3-Oxopropanoate -> CO2 + NADPH + Acetyl-CoA  (cytosol)
   Genes: NZ_CP016278_1_1112624_1114087 or NZ_CP016278_1_2094797_2096215 or NZ_CP016278_1_3296461_3295019

6. 3-oxopropanoate:NADP+ oxidoreductase (CoA-malonylating), EC 1.2.1.18
   NADP + CoA + 3-Oxopropanoate <-> H+ + NADPH + Malonyl-CoA  (cytosol)
   Genes: NZ_CP016278_1_1112624_1114087 or NZ_CP016278_1_2094797_2096215 or NZ_CP016278_1_3296461_3295019

7. rxn02261, EC 3.1.2.4
   H2O + 3-Hydroxypropanoyl-CoA -> 2 H+ + CoA + Hydracrylic acid  (cytosol)
   Genes: NZ_CP016278_1_1649541_1648519

8. 3-Hydroxy-2-methylpropanoyl-CoA hydrolase, EC 3.1.2.4
   H2O + 3-Hydroxyisobutyryl-CoA -> 2 H+ + CoA + 3-Hydroxyisobutyrate  (cytosol)
   Genes: NZ_CP016278_1_1649541_1648519

9. (S)-3-Hydroxyisobutyryl-CoA hydrolase, EC 3.1.2.4
   H2O + (S)-3-Hydroxyisobutyryl-CoA -> H+ + CoA + 3-Hydroxyisobutyrate  (cytosol)
   Genes: NZ_CP016278_1_1649541_1648519

10. acyl-CoA oxidase (octadecanoyl-CoA), peroxisomal, EC 1.3.3.6
   H+ + O2 + strcoa -> H2O2 + (2E)-Octadecenoyl-CoA  (cytosol)
   Genes: NZ_CP016278_1_375256_374084

11. acyl-CoA oxidase (hexadecanoyl-CoA), peroxisomal, EC 1.3.3.6
   O2 + Palmitoyl-CoA -> H2O2 + (2E)-Hexadecenoyl-CoA  (cytosol)
   Genes: NZ_CP016278_1_375256_374084

12. acyl-CoA oxidase, EC 1.3.3.6
   O2 + Myristoyl-CoA -> H2O2 + (2E)-Tetradecenoyl-CoA  (cytosol)
   Genes: NZ_CP016278_1_375256_374084

13. acyl-CoA oxidase (dodecanoyl-CoA), peroxisomal, EC 1.3.3.6
   O2 + Lauroyl-CoA -> H2O2 + (2E)-Dodecenoyl-CoA  (cytosol)
   Genes: NZ_CP016278_1_375256_374084

14. acyl-CoA oxidase (decanoyl-CoA), peroxisomal, EC 1.3.3.6
   O2 + Decanoyl-CoA -> H2O2 + (2E)-Decenoyl-CoA  (cytosol)
   Genes: NZ_CP016278_1_375256_374084

15. 3-Hydroxy-2-methylpropanoyl-CoA hydrolase, EC 3.1.2.4
   H2O + 3-Hydroxyisobutyryl-CoA -> 2 H+ + CoA + (2R)-3-hydroxy-2-methylpropanoate  (cytosol)
   Genes: NZ_CP016278_1_1649541_1648519

Subsystem: propanoyl-CoA degradation II